Pathway: Biosynthesis of cofactors - Thermoplasmatales archaeon BRNA1
KEGG pathway tar01240
Organism: Thermoplasmatales archaeon BRNA1 (Prokaryotes > Archaea > Thermoplasmatota > unclassified Thermoplasmatales)
Projected from a reference pathway through KEGG orthologs, so not all of it need apply to this organism.
Only part of this genome's gene assignments is listed here.
Class: Pathway map

## Reactions
  Cobalt-sirohydrochlorin => Cobalt-factor III. Cobalt-sirohydrochlorin + S-Adenosyl-L-methionine <=> Cobalt-factor III + S-Adenosyl-L-homocysteine (R05808, EC 2.1.1.151). Catalysed by precorrin-2/cobalt-factor-2 C20-methyltransferase: TALC_01192.
  Cobalt-precorrin 4 => Cobalt-precorrin 5A. Cobalt-precorrin 4 + S-Adenosyl-L-methionine <=> Cobalt-precorrin 5A + S-Adenosyl-L-homocysteine (R05810, EC 2.1.1.271). Catalysed by precorrin-4/cobalt-precorrin-4 C11-methyltransferase: TALC_01191.
  Cobalt-dihydro-precorrin 6 => Cobalt-precorrin 7. Cobalt-dihydro-precorrin 6 + S-Adenosyl-L-methionine <=> Cobalt-precorrin 7 + S-Adenosyl-L-homocysteine + CO2 (R07774, EC 2.1.1.196). Catalysed by precorrin-6B C5,15-methyltransferase / cobalt-precorrin-6B C5,C15-methyltransferase: TALC_01231.
  Cobalt-precorrin 7 => Cobalt-precorrin 8. Cobalt-precorrin 7 + S-Adenosyl-L-methionine <=> Cobalt-precorrin 8 + S-Adenosyl-L-homocysteine (R07775, EC 2.1.1.289). Catalysed by precorrin-6B C5,15-methyltransferase / cobalt-precorrin-6B C5,C15-methyltransferase: TALC_01231.
  Cobalt-precorrin 8 <=> Cobyrinate (R05814, EC 5.4.99.60). Catalysed by precorrin-8X/cobalt-precorrin-8 methylmutase: TALC_01189.
  Cobyrinate => Cob(II)yrinate a,c diamide. Cobyrinate + 2 L-Glutamine + 2 ATP + 2 H2O <=> Cob(II)yrinate a,c diamide + 2 L-Glutamate + 2 ADP + 2 Orthophosphate (R05815, EC 6.3.5.11). Catalysed by cobyrinic acid a,c-diamide synthase: TALC_01230.
  Precorrin 2 => Precorrin 3A. S-Adenosyl-L-methionine + Precorrin 2 <=> S-Adenosyl-L-homocysteine + Precorrin 3A + H+ (R03948, EC 2.1.1.130). Catalysed by precorrin-2/cobalt-factor-2 C20-methyltransferase: TALC_01192.
  Precorrin 4 => Precorrin 5. S-Adenosyl-L-methionine + Precorrin 4 <=> S-Adenosyl-L-homocysteine + Precorrin 5 (R05181, EC 2.1.1.133). Catalysed by precorrin-4/cobalt-precorrin-4 C11-methyltransferase: TALC_01191.
  Precorrin 6Y => Precorrin 8X. 2 S-Adenosyl-L-methionine + Precorrin 6Y <=> 2 S-Adenosyl-L-homocysteine + Precorrin 8X + CO2 (R05149, EC 2.1.1.132). Catalysed by precorrin-6B C5,15-methyltransferase / cobalt-precorrin-6B C5,C15-methyltransferase: TALC_01231.
  Precorrin 8X <=> Hydrogenobyrinate (R05177, EC 5.4.99.61). Catalysed by precorrin-8X/cobalt-precorrin-8 methylmutase: TALC_01189.
  Hydrogenobyrinate => Hydrogenobyrinate a,c diamide. Hydrogenobyrinate + 2 L-Glutamine + 2 ATP + 2 H2O <=> Hydrogenobyrinate a,c diamide + 2 Orthophosphate + 2 L-Glutamate + 2 ADP (R05224, EC 6.3.5.9). Catalysed by cobyrinic acid a,c-diamide synthase: TALC_01230.
  Hydrogenobyrinate a,c diamide => Cob(II)yrinate a,c diamide. Hydrogenobyrinate a,c diamide + Cobalt ion + ATP + H2O <=> Cob(II)yrinate a,c diamide + Orthophosphate + ADP + H+ (R05227, EC 6.6.1.2). Catalysed by cobaltochelatase CobN: TALC_01197, TALC_01198.
  Adenylyl-[sulfur-carrier protein] => Thiocarboxy-[sulfur-carrier protein]. [Enzyme]-S-sulfanylcysteine + Adenylyl-[sulfur-carrier protein] + Reduced acceptor <=> AMP + Thiocarboxy-[sulfur-carrier protein] + [Enzyme]-cysteine + Acceptor (R07461, EC 2.8.1.4). Catalysed by tRNA uracil 4-sulfurtransferase: TALC_01443.
  1-Deoxy-D-xylulose 5-phosphate + Iminoglycine + Thiocarboxy-[sulfur-carrier protein] => 2-[(2R,5Z)-2-Carboxy-4-methylthiazol-5(2H)-ylidene]ethyl phosphate. 1-Deoxy-D-xylulose 5-phosphate + Iminoglycine + Thiocarboxy-[sulfur-carrier protein] <=> 2-[(2R,5Z)-2-Carboxy-4-methylthiazol-5(2H)-ylidene]ethyl phosphate + Sulfur-carrier protein + 2 H2O (R10247, EC 2.8.1.10). Catalysed by thiazole synthase: TALC_00567.
  Thiamin monophosphate => Thiamin diphosphate. ATP + Thiamin monophosphate <=> ADP + Thiamin diphosphate (R00617, EC 2.7.4.16). Catalysed by thiamine-monophosphate kinase: TALC_01393.
  Demethylmenaquinol => Menaquinol. Demethylmenaquinol + S-Adenosyl-L-methionine <=> Menaquinol + S-Adenosyl-L-homocysteine (R09736, EC 2.1.1.163). Catalysed by demethylmenaquinone methyltransferase / 2-methoxy-6-polyprenyl-1,4-benzoquinol methylase: TALC_01106.
  2-Methoxy-6-all-trans-polyprenyl-1,4-benzoquinol => 5-Methoxy-2-methyl-3-(all-trans-polyprenyl)benzene-1,4-diol. S-Adenosyl-L-methionine + 2-Methoxy-6-all-trans-polyprenyl-1,4-benzoquinol <=> S-Adenosyl-L-homocysteine + 5-Methoxy-2-methyl-3-(all-trans-polyprenyl)benzene-1,4-diol (R09737, EC 2.1.1.201). Catalysed by demethylmenaquinone methyltransferase / 2-methoxy-6-polyprenyl-1,4-benzoquinol methylase: TALC_01106.
  Adenosyl cobyrinate a,c diamide => Adenosyl cobyrinate hexaamide. Adenosyl cobyrinate a,c diamide + 4 L-Glutamine + 4 ATP + 4 H2O <=> Adenosyl cobyrinate hexaamide + 4 L-Glutamate + 4 Orthophosphate + 4 ADP (R05225, EC 6.3.5.10). Catalysed by adenosylcobyric acid synthase: TALC_01048, TALC_01049.
  Adenosyl cobyrinate hexaamide => Adenosyl cobinamide. ATP + Adenosyl cobyrinate hexaamide + (R)-1-Aminopropan-2-ol <=> ADP + Orthophosphate + Adenosyl cobinamide (R07302, EC 6.3.1.10). Catalysed by adenosylcobinamide-phosphate synthase: TALC_01124.
  Adenosyl cobyrinate hexaamide => Adenosyl cobinamide phosphate. Adenosyl cobyrinate hexaamide + D-1-Aminopropan-2-ol O-phosphate + ATP <=> Adenosyl cobinamide phosphate + ADP + Orthophosphate (R06529, EC 6.3.1.10). Catalysed by adenosylcobinamide-phosphate synthase: TALC_01124.
  Quinolinate => Nicotinate D-ribonucleotide. Nicotinate D-ribonucleotide + Diphosphate + CO2 <=> Quinolinate + 5-Phospho-alpha-D-ribose 1-diphosphate (R03348, EC 2.4.2.19). Catalysed by nicotinate-nucleotide pyrophosphorylase (carboxylating): TALC_00188.
  6-(Hydroxymethyl)-7,8-dihydropterin => Dihydropteroate. 6-(Hydroxymethyl)-7,8-dihydropterin + 4-Aminobenzoate <=> Dihydropteroate + H2O (R03066, EC 2.5.1.15). Catalysed by dihydropteroate synthase: TALC_01390.
  6-Hydroxymethyl-7,8-dihydropterin diphosphate => Dihydropteroate. 6-Hydroxymethyl-7,8-dihydropterin diphosphate + 4-Aminobenzoate <=> Diphosphate + Dihydropteroate (R03067, EC 2.5.1.15). Catalysed by dihydropteroate synthase: TALC_01390.
  Dihydropteroate => Dihydrofolate. ATP + Dihydropteroate + L-Glutamate <=> ADP + Orthophosphate + Dihydrofolate (R02237, EC 6.3.2.12, 6.3.2.17). Catalysed by dihydrofolate synthase / folylpolyglutamate synthase: TALC_01116.
  D-4'-Phosphopantothenate => (R)-4'-Phosphopantothenoyl-L-cysteine. CTP + D-4'-Phosphopantothenate + L-Cysteine <=> CMP + Diphosphate + (R)-4'-Phosphopantothenoyl-L-cysteine (R04231, EC 6.3.2.5). Catalysed by phosphopantothenoylcysteine decarboxylase / phosphopantothenate---cysteine ligase: TALC_00144.
  (R)-4'-Phosphopantothenoyl-L-cysteine => Pantetheine 4'-phosphate. (R)-4'-Phosphopantothenoyl-L-cysteine <=> Pantetheine 4'-phosphate + CO2 (R03269, EC 4.1.1.36). Catalysed by phosphopantothenoylcysteine decarboxylase / phosphopantothenate---cysteine ligase: TALC_00144.
  (S)-Dihydroorotate => Orotate. (S)-Dihydroorotate + NAD+ <=> Orotate + H+ + NADH (R01869, EC 1.3.1.14). Catalysed by dihydroorotate dehydrogenase electron transfer subunit: TALC_01016.
  N6-(1,2-Dicarboxyethyl)-AMP => AMP. N6-(1,2-Dicarboxyethyl)-AMP <=> Fumarate + AMP (R01083, EC 4.3.2.2). Catalysed by adenylosuccinate lyase: TALC_00921.
  10-Formyltetrahydrofolate => Tetrahydrofolate. Tetrahydrofolate + Formate + ATP <=> ADP + Orthophosphate + 10-Formyltetrahydrofolate (R00943, EC 6.3.4.3). Catalysed by formate--tetrahydrofolate ligase: TALC_00725.
  15,17(3)-Seco-F430-17(3)-acid => Coenzyme F430. 15,17(3)-Seco-F430-17(3)-acid + ATP <=> Coenzyme F430 + ADP + Orthophosphate (R11629, EC 6.4.1.9). Catalysed by coenzyme F430 synthetase: TALC_01252.
  D-Ribose 5-phosphate + D-Glyceraldehyde 3-phosphate + L-Glutamine => Pyridoxal phosphate. D-Ribose 5-phosphate + D-Glyceraldehyde 3-phosphate + L-Glutamine <=> Pyridoxal phosphate + L-Glutamate + 3 H2O + Orthophosphate (R10089, EC 4.3.3.6). Catalysed by pyridoxal 5'-phosphate synthase pdxS subunit: TALC_01460; pyridoxal 5'-phosphate synthase pdxT subunit: TALC_01459.
  7,8-Dihydroneopterin 3'-triphosphate => 6-Pyruvoyltetrahydropterin. 7,8-Dihydroneopterin 3'-triphosphate <=> 6-Pyruvoyltetrahydropterin + Triphosphate (R04286, EC 4.2.3.12). Catalysed by 6-pyruvoyltetrahydropterin/6-carboxytetrahydropterin synthase: TALC_00448.
  6-Hydroxymethyl-7,8-dihydropterin diphosphate => N-[(7,8-Dihydropterin-6-yl)methyl]-4-(beta-D-ribofuranosyl)aniline 5'-phosphate. 6-Hydroxymethyl-7,8-dihydropterin diphosphate + 4-(beta-D-Ribofuranosyl)aniline 5'-phosphate <=> N-[(7,8-Dihydropterin-6-yl)methyl]-4-(beta-D-ribofuranosyl)aniline 5'-phosphate + Diphosphate (R10339, EC 2.5.1.105). Catalysed by 7,8-dihydropterin-6-yl-methyl-4-(beta-D-ribofuranosyl)aminobenzene 5'-phosphate synthase: TALC_01567.
  Tetrahydrofolate <=> THF-L-glutamate. ATP + Tetrahydrofolate + L-Glutamate <=> ADP + Orthophosphate + THF-L-glutamate (R00942, EC 6.3.2.17). Catalysed by dihydrofolate synthase / folylpolyglutamate synthase: TALC_01116.
  THF-polyglutamate <=> THF-polyglutamate. ATP + THF-polyglutamate(n) + L-Glutamate <=> ADP + Orthophosphate + THF-polyglutamate(n+1) (R04241, EC 6.3.2.17). Catalysed by dihydrofolate synthase / folylpolyglutamate synthase: TALC_01116.

## Modules complete in this genome
  Thiamine biosynthesis, prokaryotes, AIR (+ DXP/tyrosine) => TMP/TPP (M00127)
  Adenine ribonucleotide biosynthesis, IMP => ADP,ATP (M00049)
  Pyridoxal phosphate biosynthesis, R5P + glyceraldehyde-3P + glutamine => pyridoxal-P (M00916)
